One subsystem of L_lactis_310 (DriesClose/Validation-PaRMMoSaHN), a genome-scale metabolic model of an organism or community that the file does not name: 35 reactions and 9 genes.

1. Acetyl-CoA:carbon-dioxide ligase (ADP-forming), EC 6.4.1.2
   ATP + Acetyl-CoA + H2CO3 => Phosphate + H+ + ADP + Malonyl-CoA  (cytosol)
   Genes: MAHDIM_04645 and MAHDIM_04650
   KEGG R00742; MetaNetX MNXR95219

2. Malonyl-CoA:[acyl-carrier-protein] S-malonyltransferase, EC 2.3.1.86
   Malonyl-CoA + ACP => CoA + Malonyl-acyl-carrierprotein-  (cytosol)
   Genes: MAHDIM_04390 or MAHDIM_04615
   KEGG R01626; MetaNetX MNXR101421

3. Octanoyl-[acyl-carrier protein]:malonyl-[acyl-carrier-protein] C-acyltransferase (decarboxylating), EC 2.3.1.180
   H+ + Octanoyl-ACP + Malonyl-acyl-carrierprotein- => CO2 + 3-oxodecanoyl-acp + ACP  (cytosol)
   Genes: MAHDIM_04390 or MAHDIM_04605 or MAHDIM_04625
   KEGG R04960; MetaNetX MNXR109251

4. (3R)-3-Hydroxydecanoyl-[acyl-carrier-protein]:NADP+ oxidoreductase, EC 2.3.1.86
   H+ + NADPH + 3-oxodecanoyl-acp => NADP + (R)-3-Hydroxydecanoyl-[acyl-carrier protein]  (cytosol)
   Genes: MAHDIM_04390
   KEGG R04534; MetaNetX MNXR94941

5. (3R)-3-Hydroxybutanoyl-[acyl-carrier-protein] hydro-lyase, EC 4.2.1.59, 4.2.1.58, 4.2.1.60, 4.2.1.61
   (R)-3-Hydroxydecanoyl-[acyl-carrier protein] <=> H2O + (2E)-Decenoyl-[acp]  (cytosol)
   Genes: MAHDIM_03190 or MAHDIM_04390 or MAHDIM_04635
   KEGG R04535; MetaNetX MNXR94876

6. Decanoyl-[acyl-carrier protein]:malonyl-CoA C-acyltransferase(decarboxylating, oxoacyl- and enoyl-reducing), EC 1.3.1.9
   H+ + NADH + (2E)-Decenoyl-[acp] => NAD + Decanoyl-ACP  (cytosol)
   Genes: MAHDIM_03195 or MAHDIM_04390
   KEGG R04961; MetaNetX MNXR109252

7. Decanoyl-[acyl-carrier protein]:malonyl-[acyl-carrier-protein] C-acyltransferase (decarboxylating), EC 2.3.1.180
   H+ + Decanoyl-ACP + Malonyl-acyl-carrierprotein- => CO2 + 3-oxododecanoyl-acp + ACP  (cytosol)
   Genes: MAHDIM_04390 or MAHDIM_04605 or MAHDIM_04625
   KEGG R04963; MetaNetX MNXR109254

8. (3R)-3-Hydroxydodecanoyl-[acyl-carrier-protein]:NADP+ oxidoreductase, EC 2.3.1.86
   NADP + D-3-Hydroxydodecanoyl-[acp] <=> H+ + NADPH + 3-oxododecanoyl-acp  (cytosol)
   Genes: MAHDIM_04390
   KEGG R04964; MetaNetX MNXR94942

9. acetyl-CoA:[acyl-carrier-protein] S-acetyltransferase, EC 2.3.1.180
   Acetyl-CoA + ACP <=> CoA + Acetyl-ACP  (cytosol)
   Genes: MAHDIM_04390 or MAHDIM_04605
   KEGG R01624; MetaNetX MNXR95376

10. Acyl-[acyl-carrier-protein]:malonyl-[acyl-carrier-protein] C-acyltransferase (decarboxylating), EC 2.3.1.180
   H+ + Malonyl-acyl-carrierprotein- + Acetyl-ACP => CO2 + Acetoacetyl-ACP + ACP  (cytosol)
   Genes: MAHDIM_04390 or MAHDIM_04605 or MAHDIM_04625
   KEGG R04355; MetaNetX MNXR100912

11. (3R)-3-Hydroxybutanoyl-[acyl-carrier protein]:NADP+ oxidoreductase, EC 2.3.1.86
   NADP + (R)-3-Hydroxybutanoyl-[acyl-carrier protein] <=> H+ + NADPH + Acetoacetyl-ACP  (cytosol)
   Genes: MAHDIM_04390
   KEGG R04533; MetaNetX MNXR94951

12. Decanoyl-[acyl-carrier protein]:malonyl-CoA C-acyltransferase(decarboxylating, oxoacyl- and enoyl-reducing and thioester-hydrolysing), EC 1.3.1.39, 1.3.1.10
   H+ + NADPH + (2E)-Decenoyl-[acp] => NADP + Decanoyl-ACP  (cytosol)
   Genes: MAHDIM_03195 or MAHDIM_04390
   KEGG R04962; MetaNetX MNXR109253

13. Tetradecanoyl-[acyl-carrier protein]:malonyl-[acyl-carrier-protein] C-acyltransferase (decarboxylating), EC 2.3.1.180
   H+ + Myristoyl-ACP + Malonyl-acyl-carrierprotein- => CO2 + 3-oxohexadecanoyl-acp + ACP  (cytosol)
   Genes: MAHDIM_04390 or MAHDIM_04605 or MAHDIM_04625
   KEGG R04968; MetaNetX MNXR109257

14. (3R)-3-Hydroxypalmitoyl-[acyl-carrier-protein]:NADP+ oxidoreductase, EC 2.3.1.86
   NADP + R-3-hydroxypalmitoyl-acyl-carrierprotein- <=> H+ + NADPH + 3-oxohexadecanoyl-acp  (cytosol)
   Genes: MAHDIM_04390
   KEGG R04543; MetaNetX MNXR94946

15. dodecanoyl-[acyl-carrier-protein]:malonyl-[acyl-carrier-protein] C-acyltransferase (decarboxylating), EC 2.3.1.180
   H+ + Dodecanoyl-ACP + Malonyl-acyl-carrierprotein- => CO2 + 3-oxotetradecanoyl-acp + ACP  (cytosol)
   Genes: MAHDIM_04390 or MAHDIM_04605 or MAHDIM_04625
   KEGG R04726; MetaNetX MNXR109082

16. (3R)-3-Hydroxytetradecanoyl-[acyl-carrier-protein]:NADP+ oxidoreductase, EC 2.3.1.86
   NADP + HMA <=> H+ + NADPH + 3-oxotetradecanoyl-acp  (cytosol)
   Genes: MAHDIM_04390
   KEGG R04566; MetaNetX MNXR94944

17. butyryl-[acyl-carrier protein]:malonyl-[acyl-carrier-protein] C-acyltransferase (decarboxylating), EC 2.3.1.180
   H+ + Butyryl-ACP + Malonyl-acyl-carrierprotein- => CO2 + 3-Oxohexanoyl-[acp] + ACP  (cytosol)
   Genes: MAHDIM_04390 or MAHDIM_04605 or MAHDIM_04625
   KEGG R04952; MetaNetX MNXR109245

18. (3R)-3-Hydroxyhexanoyl-[acyl-carrier-protein]:NADP+ oxidoreductase, EC 2.3.1.86
   NADP + D-3-Hydroxyhexanoyl-[acp] <=> H+ + NADPH + 3-Oxohexanoyl-[acp]  (cytosol)
   Genes: MAHDIM_04390
   KEGG R04953; MetaNetX MNXR94952

19. hexanoyl-[acyl-carrier protein]:malonyl-[acyl-carrier-protein] C-acyltransferase (decarboxylating), EC 2.3.1.180
   H+ + Hexanoyl-ACP + Malonyl-acyl-carrierprotein- => CO2 + 3-oxooctanoyl-acp + ACP  (cytosol)
   Genes: MAHDIM_04390 or MAHDIM_04605 or MAHDIM_04625
   KEGG R04957; MetaNetX MNXR109248

20. (3R)-3-Hydroxyoctanoyl-[acyl-carrier-protein]:NADP+ oxidoreductase, EC 2.3.1.86
   NADP + (R)-3-Hydroxyoctanoyl-[acyl-carrier protein] <=> H+ + NADPH + 3-oxooctanoyl-acp  (cytosol)
   Genes: MAHDIM_04390
   KEGG R04536; MetaNetX MNXR94953

21. Butyryl-[acyl-carrier protein]:malonyl-CoA C-acyltransferase(decarboxylating, oxoacyl- and enoyl-reducing), EC 1.3.1.9
   H+ + NADH + But-2-enoyl-[acyl-carrier protein] => NAD + Butyryl-ACP  (cytosol)
   Genes: MAHDIM_03195 or MAHDIM_04390
   KEGG R04429; MetaNetX MNXR108883

22. Dodecanoyl-[acyl-carrier protein]:malonyl-CoA C-acyltransferase(decarboxylating, oxoacyl- and enoyl-reducing), EC 1.3.1.9
   H+ + NADH + (2E)-Dodecenoyl-[acp] => NAD + Dodecanoyl-ACP  (cytosol)
   Genes: MAHDIM_03195 or MAHDIM_04390
   KEGG R04724; MetaNetX MNXR109080

23. (3R)-3-Hydroxybutanoyl-[acyl-carrier-protein] hydro-lyase, EC 4.2.1.59, 4.2.1.58, 4.2.1.60, 4.2.1.61
   D-3-Hydroxyhexanoyl-[acp] <=> H2O + (2E)-Hexenoyl-[acp]  (cytosol)
   Genes: MAHDIM_03190 or MAHDIM_04390 or MAHDIM_04635
   KEGG R04954; MetaNetX MNXR94887

24. Hexanoyl-[acyl-carrier protein]:malonyl-CoA C-acyltransferase(decarboxylating, oxoacyl- and enoyl-reducing), EC 1.3.1.9
   H+ + NADH + (2E)-Hexenoyl-[acp] => NAD + Hexanoyl-ACP  (cytosol)
   Genes: MAHDIM_03195 or MAHDIM_04390
   KEGG R04955; MetaNetX MNXR109246

25. Hexanoyl-[acyl-carrier protein]:oxoacyl- and enoyl-reducing and thioester-hydrolysing), EC 1.3.1.10, 1.3.1.104, 1.3.1.39
   H+ + NADPH + (2E)-Hexenoyl-[acp] => NADP + Hexanoyl-ACP  (cytosol)
   Genes: MAHDIM_03195 or MAHDIM_04390
   KEGG R04956; MetaNetX MNXR109247

26. (3R)-3-Hydroxypalmitoyl-[acyl-carrier-protein] hydro-lyase, EC 4.2.1.59, 4.2.1.58, 4.2.1.60, 4.2.1.61
   R-3-hydroxypalmitoyl-acyl-carrierprotein- <=> H2O + (2E)-Hexadecenoyl-[acp]  (cytosol)
   Genes: MAHDIM_03190 or MAHDIM_04390 or MAHDIM_04635
   KEGG R04544; MetaNetX MNXR94881

27. Hexadecanoyl-[acyl-carrier protein]:malonyl-CoA C-acyltransferase(decarboxylating, oxoacyl- and enoyl-reducing), EC 1.3.1.9
   H+ + NADH + (2E)-Hexadecenoyl-[acp] => NAD + hexadecanoyl-acp  (cytosol)
   Genes: MAHDIM_03195 or MAHDIM_04390
   KEGG R04969; MetaNetX MNXR109258

28. Hexadecanoyl-[acyl-carrier protein:malonyl-CoA C-acyltransferase(decarboxylating, oxoacyl- and enoyl-reducing and thioester-hydrolysing), EC 1.3.1.39, 1.3.1.10
   H+ + NADPH + (2E)-Hexadecenoyl-[acp] => NADP + hexadecanoyl-acp  (cytosol)
   Genes: MAHDIM_03195 or MAHDIM_04390
   KEGG R04970; MetaNetX MNXR109259

29. (3R)-3-Hydroxybutanoyl-[acyl-carrier-protein] hydro-lyase, EC 4.2.1.59, 4.2.1.58, 4.2.1.60, 4.2.1.61
   (R)-3-Hydroxyoctanoyl-[acyl-carrier protein] => H2O + (2E)-Octenoyl-[acp]  (cytosol)
   Genes: MAHDIM_03190 or MAHDIM_04390 or MAHDIM_04635
   KEGG R04537; MetaNetX MNXR94888

30. Octanoyl-[acyl-carrier protein]:malonyl-CoA C-acyltransferase(decarboxylating, oxoacyl- and enoyl-reducing), EC 1.3.1.9
   H+ + NADH + (2E)-Octenoyl-[acp] => NAD + Octanoyl-ACP  (cytosol)
   Genes: MAHDIM_03195 or MAHDIM_04390
   KEGG R04958; MetaNetX MNXR109249

31. Octanoyl-[acyl-carrier protein]:malonyl-CoA C-acyltransferase(decarboxylating, oxoacyl- and enoyl-reducing and thioester-hydrolysing), EC 1.3.1.10, 1.3.1.104, 1.3.1.39
   H+ + NADPH + (2E)-Octenoyl-[acp] => NADP + Octanoyl-ACP  (cytosol)
   Genes: MAHDIM_03195 or MAHDIM_04390
   KEGG R04959; MetaNetX MNXR109250

32. (3R)-3-Hydroxypalmitoyl-[acyl-carrier-protein] hydro-lyase, EC 4.2.1.59, 4.2.1.58, 4.2.1.60, 4.2.1.61
   HMA <=> H2O + (2E)-Tetradecenoyl-[acp]  (cytosol)
   Genes: MAHDIM_03190 or MAHDIM_04390 or MAHDIM_04635
   KEGG R04568; MetaNetX MNXR94879

33. Tetradecanoyl-[acyl-carrier protein]:malonyl-CoA C-acyltransferase(decarboxylating, oxoacyl- and enoyl-reducing), EC 1.3.1.9
   H+ + NADH + (2E)-Tetradecenoyl-[acp] => NAD + Myristoyl-ACP  (cytosol)
   Genes: MAHDIM_03195 or MAHDIM_04390
   KEGG R04966; MetaNetX MNXR109255

34. Tetradecanoyl-[acyl-carrier protein]:malonyl-CoA C-acyltransferase(decarboxylating, oxoacyl- and enoyl-reducing and thioester-hydrolysing), EC 1.3.1.39, 1.3.1.10
   H+ + NADPH + (2E)-Tetradecenoyl-[acp] => NADP + Myristoyl-ACP  (cytosol)
   Genes: MAHDIM_03195 or MAHDIM_04390
   KEGG R04967; MetaNetX MNXR109256

35. Dodecanoyl-[acyl-carrier protein]: malonyl-CoA C-acyltransferase(decarboxylating, oxoacyl- and enoyl-reducing and thioester-hydrolysing), EC 1.3.1.10, 1.3.1.104, 1.3.1.39
   H+ + NADPH + (2E)-Dodecenoyl-[acp] => NADP + Dodecanoyl-ACP  (cytosol)
   Genes: MAHDIM_03195 or MAHDIM_04390
   KEGG R04725; MetaNetX MNXR109081

Genes: MAHDIM_04645, MAHDIM_04650, MAHDIM_03195, MAHDIM_04390, MAHDIM_03190, MAHDIM_04635, MAHDIM_04605, MAHDIM_04625, MAHDIM_04615

Subsystem: fatty acid biosynthesis initiation (type I)